One subsystem of KBase model GCF_000218565.1, a genome-scale metabolic model of Afipia carboxidovorans OM5: 19 reactions and 16 genes.
The model file names no subsystems; reactions are grouped by the subsystem or pathway that their identifiers have in BiGG, VMH, KEGG or MetaCyc, so a group may be only a fragment of its pathway.

- FAD + L-Proline <-> FADH2 + 1-Pyrroline-5-carboxylate in the cytosol. Proline dehydrogenase (EC 1.5.99.8), encoded by OCA5_RS06640.
- NADP + L-Proline <-> NADPH + 2 H+ + 1-Pyrroline-5-carboxylate in the cytosol. L-Proline:NADP+ 5-oxidoreductase (EC 1.5.1.2), encoded by OCA5_RS04595.
- NAD + L-Proline <-> NADH + 2 H+ + 1-Pyrroline-5-carboxylate in the cytosol. L-Proline:NAD+ 5-oxidoreductase (EC 1.5.1.2), encoded by OCA5_RS04595.
- 2-Oxoglutarate + N-Acetylornithine <-> L-Glutamate + 2-Acetamido-5-oxopentanoate in the cytosol. N2-Acetyl-L-ornithine:2-oxoglutarate aminotransferase (EC 2.6.1.11), encoded by OCA5_RS16530.
- ATP + L-Glutamate <-> ADP + L-Glutamyl 5-phosphate in the cytosol. ATP:L-glutamate 5-phosphotransferase (EC 2.7.2.11), encoded by OCA5_RS16745.
- NADPH + H+ + L-Glutamyl 5-phosphate -> NADP + Phosphate + L-Glutamate5-semialdehyde in the cytosol. L-glutamate-5-semialdehyde:NADP+ 5-oxidoreductase (phosphorylating) (EC 1.2.1.41), encoded by OCA5_RS16750.
- L-Glutamate5-semialdehyde -> H2O + H+ + 1-Pyrroline-5-carboxylate in the cytosol. L-glutamate 5-semialdehyde dehydratase (spontaneous), no gene assigned.
- H2O + NAD + L-Glutamate5-semialdehyde -> NADH + L-Glutamate + 2 H+ in the cytosol. L-Glutamate 5-semialdehyde:NAD+ oxidoreductase (EC 1.2.1.88, 1.5.1.12), encoded by OCA5_RS06640.
- Acetyl-CoA + L-Glutamate -> CoA + H+ + N-Acetyl-L-glutamate in the cytosol. Acetyl-CoA:L-glutamate N-acetyltransferase (EC 2.3.1.1), encoded by OCA5_RS02140.
- L-Glutamate + N-Acetylornithine <-> Ornithine + N-Acetyl-L-glutamate in the cytosol. N2-Acetyl-L-ornithine:L-glutamate N-acetyltransferase (EC 2.3.1.35), encoded by OCA5_RS02140.
- H2O + N-Acetylornithine <-> Acetate + Ornithine in the cytosol. N2-Acetyl-L-ornithine amidohydrolase (EC 3.5.1.14, 3.5.1.16), encoded by OCA5_RS03845.
- Ornithine + Carbamoylphosphate -> Phosphate + H+ + Citrulline in the cytosol. Carbamoyl-phosphate:L-ornithine carbamoyltransferase (EC 2.1.3.3), encoded by OCA5_RS16525.
- Ornithine + H+ -> CO2 + Putrescine in the cytosol. L-ornithine carboxy-lyase (putrescine-forming) (EC 4.1.1.17), no gene assigned.
- ATP + N-Acetyl-L-glutamate <-> ADP + n-acetylglutamyl-phosphate in the cytosol. ATP:N-acetyl-L-glutamate 5-phosphotransferase (EC 2.7.2.8), encoded by OCA5_RS03040.
- NADPH + H+ + n-acetylglutamyl-phosphate -> NADP + Phosphate + 2-Acetamido-5-oxopentanoate in the cytosol. N-acetyl-L-glutamate-5-semialdehyde:NADP+ 5-oxidoreductase (phosphrylating) (EC 1.2.1.38), encoded by OCA5_RS10135.
- FAD + trans-4-Hydroxy-L-proline <-> FADH2 + 3-Hydroxy-L-1-pyrroline-5-carboxylate in the cytosol. trans-4-Hydroxy-L-proline:(acceptor) oxidoreductase (EC 1.5.-.-), encoded by OCA5_RS06640.
- H2O + NADP + 4-Aminobutanal -> NADPH + 2 H+ + GABA in the cytosol. 4-Aminobutyraldehyde:NAD+ oxidoreductase (EC 1.2.1.3), encoded by OCA5_RS14420 and OCA5_RS05190 and OCA5_RS06730 and OCA5_RS04810.
- H2O + NAD + 4-Aminobutanal -> NADH + 2 H+ + GABA in the cytosol. 4-aminobutanal:NAD+ 1-oxidoreductase (EC 1.2.1.-, 1.2.1.19, 1.2.1.3), encoded by OCA5_RS14420 and OCA5_RS05190 and OCA5_RS06730 and OCA5_RS04810.
- H2O + 3 H+ + Allophanate -> 2 CO2 + 2 NH3 in the cytosol. Urea-1-carboxylate amidohydrolase (EC 3.5.1.54), encoded by OCA5_RS09255 and OCA5_RS09260.

Subsystem: Arginine and proline metabolism